Sulfur metabolism in an organism or community that the file does not name
Subsystem of finalModels (diCenzo-GC/S_meliloti_pSymA_swapping), a genome-scale metabolic model of an organism or community that the file does not name. It holds 3 reactions and 3 genes.
The model file names no subsystems; reactions are grouped by the subsystem or pathway that their identifiers have in BiGG, VMH, KEGG or MetaCyc, so a group may be only a fragment of its pathway.

reaction | equation | compartment | EC | gene rule | PMID
hydrogen-sulfide:NADP+ oxidoreductase | 3 NADP + 3 H2O + H2S ⇌ 3 NADPH + 4 H+ + Sulfite | cytosol | 1.8.1.2, 1.8.2.2 | Annotated_BL225C.CDS.8243 and unknown gene | -
Sulfite:oxygen oxidoreductase | H2O + Sulfite + O2 ⇌ H+ + H2O2 + Sulfate | cytosol | 1.8.3.1 | Annotated_BL225C.CDS.9794 | -
adenosine 3',5'-bisphosphate,sulfite:oxidized-thioredoxin oxidoreductase | trdrd + 3-phosphoadenylylsulfate → Sulfite + trdox + Adenosine 3-5-bisphosphate | cytosol | 1.8.4.8 | Annotated_BL225C.CDS.7701 and Annotated_BL225C.CDS.7701 | -